Cardiolipin Biosynthesis CL(i-12:0/14:0/i-20:0/a-21:0) (SMP0231242)

Organism: Homo sapiens
Category: Metabolite Pathway / Metabolic

Description:
Cardiolipin (CL) is an important component of the inner mitochondrial membrane where it constitutes about 20% of the total lipid composition. It is essential for the optimal function of numerous enzymes that are involved in mitochondrial energy metabolism (Wikipedia). Cardiolipin biosynthesis occurs mainly in the mitochondria, but there also exists an alternative synthesis route for CDP-diacylglycerol that takes place in the endoplasmic reticulum. This second route may supplement this pathway. All membrane-localized enzymes are coloured dark green in the image. First, dihydroxyacetone phosphate (or glycerone phosphate) from glycolysis is used by the cytosolic enzyme glycerol-3-phosphate dehydrogenase [NAD(+)] to synthesize sn-glycerol 3-phosphate. Second, the mitochondrial outer membrane enzyme glycerol-3-phosphate acyltransferase esterifies an acyl-group to the sn-1 position of sn-glycerol 3-phosphate to form 1-acyl-sn-glycerol 3-phosphate (lysophosphatidic acid or LPA). Third, the enzyme 1-acyl-sn-glycerol-3-phosphate acyltransferase converts LPA into phosphatidic acid (PA or 1,2-diacyl-sn-glycerol 3-phosphate) by esterifying an acyl-group to the sn-2 position of the glycerol backbone. PA is then transferred to the inner mitochondrial membrane to continue cardiolipin synthesis. Fourth, magnesium-dependent phosphatidate cytidylyltransferase catalyzes the conversion of PA into CDP-diacylglycerol. Fifth, CDP-diacylglycerol--glycerol-3-phosphate 3-phosphatidyltransferase synthesizes phosphatidylglycerophosphate (PGP). Sixth, phosphatidylglycerophosphatase and protein-tyrosine phosphatase dephosphorylates PGP to form phosphatidylglycerol (PG). Last, cardiolipin synthase catalyzes the synthesis of cardiolipin by transferring a phosphatidyl group from a second CDP-diacylglycerol to PG. It requires a divalent metal cation cofactor.

Reactions among these elements:
1. Dihydroxyacetone phosphate + NADH => Glycerol 3-phosphate + NAD; catalysed by Glycerol-3-phosphate dehydrogenase [NAD(+)], cytoplasmic (GPD1)
2. Isododecanoyl-CoA + Glycerol 3-phosphate => Coenzyme A + LysoPA(i-12:0/0:0); catalysed by Glycerol-3-phosphate acyltransferase (GPAM)

Proteins:
Glycerol-3-phosphate dehydrogenase [NAD(+)], cytoplasmic (GPD1, P21695); 1-Acyl-sn-glycerol-3-phosphate acyltransferase epsilon (AGPAT5, Q9NUQ2); Phosphatidate cytidylyltransferase 2 (CDS2, O95674); CDP-diacylglycerol--glycerol-3-phosphate 3-phosphatidyltransferase, mitochondrial (PGS1, Q32NB8); Phosphatidylglycerophosphatase and protein-tyrosine phosphatase 1 (PTPMT1, Q8WUK0); Cardiolipin synthase (CRLS1, Q9UJA2); Glycerol-3-phosphate acyltransferase

Genes in the diagram:
GPAM

Metabolites:
CDP-DG(i-20:0/a-21:0); Coenzyme A; Cytidine monophosphate; Cytidine triphosphate; Dihydroxyacetone phosphate; Glycerol 3-phosphate; Hydrogen Ion; Isododecanoyl-CoA; LysoPA(i-12:0/0:0); NAD; NADH; PG(16:0/16:0); Phosphate; Pyrophosphate; Tetradecanoyl-CoA ; Water

References:
PMID 16678169, PMID 21173190, PMID 22409430, PMID 18238778, PMID 24549054, PMID 7772607, PMID 14702039, PMID 17974005